Path2Models BMID000000140772: Caprolactam degradation
Organism: Salmonella newport (strain SL254)
2 reactions and 2 genes.
The model assigns no subsystems; reactions are grouped by the KEGG pathway of their KEGG reaction, so a group may be only a fragment of its pathway. Arrows are two-way because the pipeline did not curate directions.

reaction | equation | compartment | EC | gene rule | PMID
MNXR60328_i: (S)-3-hydroxyacyl-CoA:NAD+ oxidoreductase | H(+) + NADH(2-) + 3-oxoadipyl-CoA(5-) ⇌ 3-hydroxyadipyl-CoA + NAD(+) | intracellular | 1.1.1.157, 1.1.1.35 | SNSL254_A2577 or SNSL254_A4262 | -
MNXR60329_i: (3S)-3-hydroxyacyl-CoA hydro-lyase | H2O + 2,3-didehydroadipoyl-CoA ⇌ 3-hydroxyadipyl-CoA | intracellular | 4.2.1.17 | SNSL254_A2577 or SNSL254_A4262 | -

Genes: SNSL254_A2577, SNSL254_A4262